Secondary transporters in an organism or community that the file does not name
Subsystem of SRR9221955.asm1 (Gibbons-Lab/2021_microbiome_course_data), a genome-scale metabolic model of an organism or community that the file does not name. It holds 12 reactions and 14 genes.
The model file names no subsystems; reactions are grouped by the subsystem or pathway that their identifiers have in BiGG, VMH, KEGG or MetaCyc, so a group may be only a fragment of its pathway.

1. ABG4t2
   4-aminobenzoate-glutamate [extracellular space] + H+ [extracellular space] -> 4-aminobenzoate-glutamate [cytosol] + H+ [cytosol]
   Genes: k79_179_102 or k79_88_14

2. CAt6
   Calcium [cytosol] + Sodium [extracellular space] <-> Calcium [extracellular space] + Sodium [cytosol]
   Genes: k79_177_28
   Rhea 29255, 29256; MetaNetX MNXR96460

3. CELBt2
   Cellobiose [extracellular space] + H+ [extracellular space] -> Cellobiose [cytosol] + H+ [cytosol]
   Genes: k79_109_74

4. 2-dehydro-3-deoxy-D-gluconate transport via proton symport, reversible (DDGLCNt2r)
   2-Dehydro-3-deoxy-D-gluconate [extracellular space] + H+ [extracellular space] -> 2-Dehydro-3-deoxy-D-gluconate [cytosol] + H+ [cytosol]
   Genes: k79_126_14
   Rhea 29943, 29944; MetaNetX MNXR138207

5. GALt2_3
   Beta D-Galactose [extracellular space] + H+ [extracellular space] -> Beta D-Galactose [cytosol] + H+ [cytosol]
   Genes: k79_109_74

6. GLCAt2
   Alpha D-glucose [extracellular space] + H+ [extracellular space] -> Alpha D-glucose [cytosol] + H+ [cytosol]
   Genes: k79_109_74

7. MALt3r
   H+ [extracellular space] + L-Malate [cytosol] -> H+ [cytosol] + L-Malate [extracellular space]
   Genes: k79_133_2 or k79_182_20

8. NAt6
   H+ [extracellular space] + Sodium [extracellular space] -> H+ [cytosol] + Sodium [cytosol]
   Genes: k79_0_33 or k79_179_65

9. D sorbitol transport in via proton symport (SBTt2)
   H+ [extracellular space] + D-Sorbitol [extracellular space] -> H+ [cytosol] + D-Sorbitol [cytosol]
   Genes: k79_109_74 or k79_119_109
   MetaNetX MNXR104291

10. XANt3
   Uracil [extracellular space] + Xanthine [extracellular space] -> Uracil [cytosol] + Xanthine [cytosol]
   Genes: k79_177_23

11. Major Facilitator(MFS) TCDB:2.A.18.6.3 (r1143)
   L-Aspartate [extracellular space] + Sodium [extracellular space] -> L-Aspartate [cytosol] + Sodium [cytosol]
   Genes: k79_0_24 or k79_56_107
   MetaNetX MNXR96086

12. Major Facilitator(MFS) TCDB:2.A.1.14.6 (r2136)
   Sodium [extracellular space] + Phosphate [extracellular space] -> Sodium [cytosol] + Phosphate [cytosol]
   Genes: k79_30_30
   MetaNetX MNXR102849

Genes: k79_179_102, k79_88_14, k79_177_28, k79_109_74, k79_126_14, k79_133_2, k79_182_20, k79_0_33, k79_179_65, k79_119_109, k79_177_23, k79_0_24, k79_56_107, k79_30_30